Glycerophospholipid metabolism in Lactiplantibacillus plantarum
Subsystem of Lactobacillus plantarum strain Nizo1839 (Tjmoutinho/Lactobacillus), a genome-scale metabolic model of Lactiplantibacillus plantarum. It holds 10 reactions and 10 genes.
The model file names no subsystems; reactions are grouped by the subsystem or pathway that their identifiers have in BiGG, VMH, KEGG or MetaCyc, so a group may be only a fragment of its pathway.

1. sn-Glycero-3-phosphocholine glycerophosphohydrolase, EC 3.1.4.2, 3.1.4.46
   H2O + Glycerophosphocholine → H+ + Glycerol-3-phosphate + Choline  (cytosol)
   Genes: 1590_._229_._peg_._1284 or 1590_._229_._peg_._1464 or 1590_._229_._peg_._1909

2. sn-Glycerol-3-phosphate:oxygen 2-oxidoreductase, EC 1.1.3.21
   O2 + Glycerol-3-phosphate → H2O2 + Glycerone-phosphate  (cytosol)
   Genes: 1590_._229_._peg_._1545

3. sn-Glycerol-3-phosphate:NADP+ 2-oxidoreductase, EC 1.1.1.94
   NADP + Glycerol-3-phosphate ⇌ NADPH + H+ + Glycerone-phosphate  (cytosol)
   Genes: 1590_._229_._peg_._347 or 1590_._229_._peg_._347

4. sn-Glycerol-3-phosphate:NAD+ 2-oxidoreductase, EC 1.1.1.8, 1.1.1.94
   NAD + Glycerol-3-phosphate ⇌ NADH + H+ + Glycerone-phosphate  (cytosol)
   Genes: 1590_._229_._peg_._347 or 1590_._229_._peg_._347

5. Acyl-CoA:glycerone-phosphate O-acyltransferase, EC 2.3.1.42
   Glycerone-phosphate + Acyl-CoA ⇌ CoA + Acylglycerone phosphate  (cytosol)
   Genes: 1590_._229_._peg_._1872

6. sn-Glycero-3-phosphoethanolamine glycerophosphohydrolase, EC 3.1.4.2, 3.1.4.46
   H2O + Glycerophosphoethanolamine ⇌ H+ + Glycerol-3-phosphate + Aminoethanol  (cytosol)
   Genes: 1590_._229_._peg_._1284 or 1590_._229_._peg_._1464 or 1590_._229_._peg_._1909

7. CTP:sn-glycerol-3-phosphate cytidylyltransferase, EC 2.7.7.39
   CTP + Glycerol-3-phosphate ⇌ PPi + CDPglycerol  (cytosol)
   Genes: 1590_._229_._peg_._2259

8. ethanolamine ammonia-lyase (acetaldehyde-forming), EC 4.3.1.7
   Aminoethanol ⇌ NH3 + Acetaldehyde  (cytosol)
   Genes: 1590_._229_._peg_._3038

9. ATP:choline phosphotransferase, EC 2.7.1.32
   ATP + Choline ⇌ ADP + H+ + Phosphocholine  (cytosol)
   Genes: 1590_._229_._peg_._624

10. CTP:ethanolamine-phosphate cytidylyltransferase, EC 2.7.7.14
   CTP + Phosphoethanolamine ⇌ PPi + CDPethanolamine  (cytosol)
   Genes: 1590_._229_._peg_._1328